AGORA2 Salmonella enterica subsp salamae str 3588 07: Ascorbate and aldarate metabolism
Organism: Salmonella enterica subsp salamae str 3588 07
8 reactions and 17 genes.

- 2-Dehydro-3-deoxy-L-pentonate => 2,5-Dioxopentanoate + H2O in the cytosol. 2-Dehydro-3-deoxy-L-arabinonate hydro-lyase (EC 4.2.1.43), encoded by SASAL_RS25075 or SASAL_RS20125 or WP_000048157.1 or WP_001044798.1 or SASAL_RS00810 or SASAL_RS20185 or SASAL_RS00800.
- L-ascorbate-6-phosphate + H2O => 3-keto-L-gulonate-6-phosphate + H+ in the cytosol. L-ascorbate 6-phosphate lactonase (EC 3.1.1.-), encoded by SASAL_RS08930.
- D-Galactarate => 5-Dehydro-4-deoxy-D-glucarate + H2O in the cytosol. galactarate dehydratase (EC 4.2.1.42), encoded by SASAL_RS14545 or (WP_000822140.1 or SASAL_RS11265).
- 5-Dehydro-4-deoxy-D-glucarate => 2-Hydroxy-3-oxopropanoate + Pyruvate in the cytosol. 5-dehydro-4-deoxyglucarate aldolase (EC 4.1.2.20), encoded by SASAL_RS14550.
- 2-Hydroxy-3-oxopropanoate + Pyruvate <=> 2-Dehydro-3-deoxy-D-glucarate in the cytosol. 2-dehydro-3-deoxyglucarate aldolase (EC 4.1.2.20), encoded by SASAL_RS14550.
- D-glucarate(2-) => 5-Dehydro-4-deoxy-D-glucarate + H2O in the cytosol. glucarate dehydratase (EC 4.2.1.40), encoded by SASAL_RS16620 or WP_000211807.1 or WP_001275833.1.
- D-glucarate(2-) => 2-Dehydro-3-deoxy-D-glucarate + H2O in the cytosol. D-glucarate hydro-lyase (EC 4.2.1.40), encoded by WP_000211807.1 or SASAL_RS16620 or WP_001275833.1.
- L-gulono-1,4-lactone + H2O <=> L-gulonate + H+ in the cytosol. L-Gulono-1,4-lactone lactonohydrolase, encoded by WP_001804560.1 or WP_000560531.1.

Genes: SASAL_RS25075, SASAL_RS20125, WP_000048157.1, WP_001044798.1, SASAL_RS00810, SASAL_RS20185, SASAL_RS00800, SASAL_RS14550, SASAL_RS08930, SASAL_RS14545, WP_000822140.1, SASAL_RS11265, SASAL_RS16620, WP_000211807.1, WP_001275833.1, WP_001804560.1, WP_000560531.1